Metabolic pathways - Bactrocera dorsalis (oriental fruit fly) (part 3 of 9)
KEGG pathway bdr01100
Organism: Bactrocera dorsalis (oriental fruit fly) (Eukaryotes > Animals > Insects > Diptera)
Derived from the reference map by orthology, which does not show that the pathway is active here.

Pyrimidine degradation, uracil => beta-alanine, thymine => 3-aminoisobutanoate (module M00046, complete in this genome)
(6) (R)-3-Ureidoisobutyrate <=> (R)-3-Amino-2-methylpropanoate. (R)-3-Ureidoisobutyrate + H2O <=> (R)-3-Amino-2-methylpropanoate + CO2 + Ammonia (R04666, EC 3.5.1.6). Catalysed by beta-ureidopropionase: 105222357.

Tetrahydrobiopterin biosynthesis, GTP => BH4 (module M00842, complete in this genome)
(1) GTP <=> Formamidopyrimidine nucleoside triphosphate. GTP + H2O <=> Formamidopyrimidine nucleoside triphosphate (R00428, EC 3.5.4.16). Catalysed by GTP cyclohydrolase IA: Pu (105228657).
(2) Formamidopyrimidine nucleoside triphosphate <=> 2,5-Diaminopyrimidine nucleoside triphosphate. Formamidopyrimidine nucleoside triphosphate + H2O <=> 2,5-Diaminopyrimidine nucleoside triphosphate + Formate (R05046, EC 3.5.4.16). Catalysed by GTP cyclohydrolase IA: Pu.
(3) 2,5-Diaminopyrimidine nucleoside triphosphate <=> 2,5-Diamino-6-(5'-triphosphoryl-3',4'-trihydroxy-2'-oxopentyl)-amino-4-oxopyrimidine (R05048, EC 3.5.4.16). Catalysed by GTP cyclohydrolase IA: Pu.
(4) 2,5-Diamino-6-(5'-triphosphoryl-3',4'-trihydroxy-2'-oxopentyl)-amino-4-oxopyrimidine <=> 7,8-Dihydroneopterin 3'-triphosphate. 7,8-Dihydroneopterin 3'-triphosphate + H2O <=> 2,5-Diamino-6-(5'-triphosphoryl-3',4'-trihydroxy-2'-oxopentyl)-amino-4-oxopyrimidine (R04639, EC 3.5.4.16). Catalysed by GTP cyclohydrolase IA: Pu.
(5) 7,8-Dihydroneopterin 3'-triphosphate <=> 6-Pyruvoyltetrahydropterin. 7,8-Dihydroneopterin 3'-triphosphate <=> 6-Pyruvoyltetrahydropterin + Triphosphate (R04286, EC 4.2.3.12). Catalysed by 6-pyruvoyltetrahydropterin/6-carboxytetrahydropterin synthase: purple (105223745).
(6) 6-Pyruvoyltetrahydropterin <=> Tetrahydrobiopterin. Tetrahydrobiopterin + 2 NADP+ <=> 6-Pyruvoyltetrahydropterin + 2 NADPH + 2 H+ (R08208, EC 1.1.1.153). Catalysed by sepiapterin reductase: Sptr (105222790), 105222791.

Pyrimidine deoxyribonucleotide biosynthesis, UDP => dTTP (module M00938, complete in this genome)
(1) UDP <=> dUDP. Reaction R02018 (105225087, 125779622, RnrS), as in step 7 of module M00053.
(2) dUDP <=> dUTP. Reaction R02331 (nmdyn-D6, nmdyn-D7, awd, 105233908), as in step 8 of module M00053.
(3) dUTP <=> dUMP. dUTP + H2O <=> dUMP + Diphosphate (R02100, EC 3.6.1.23). Catalysed by dUTP diphosphatase: dUTPase (105228870).
(4) dUMP <=> dTMP. dUMP + 5,10-Methylenetetrahydrofolate <=> Dihydrofolate + dTMP (R02101, EC 2.1.1.45). Catalysed by thymidylate synthase: 105228294.
(5) dTMP <=> dTDP. ATP + dTMP <=> ADP + dTDP (R02094, EC 2.7.4.9). Catalysed by dTMP kinase: 105226249.
(6) dTDP <=> dTTP. ATP + dTDP <=> ADP + dTTP (R02093, EC 2.7.4.6). Catalysed by nucleoside-diphosphate kinase: nmdyn-D6, nmdyn-D7, awd, 105233908.

Guanine ribonucleotide biosynthesis, IMP => GDP,GTP (module M00050, complete in this genome)
(1) IMP <=> Xanthosine 5'-phosphate. IMP + NAD+ + H2O <=> Xanthosine 5'-phosphate + NADH + H+ (R01130, EC 1.1.1.205). Catalysed by IMP dehydrogenase: ras (105228611).
(2) Xanthosine 5'-phosphate <=> GMP. ATP + Xanthosine 5'-phosphate + Ammonia <=> AMP + Diphosphate + GMP (R01230, EC 6.3.5.2). Catalysed by GMP synthase (glutamine-hydrolysing): bur (105227633). Alternatively: ATP + Xanthosine 5'-phosphate + L-Glutamine + H2O <=> AMP + Diphosphate + GMP + L-Glutamate (R01231, EC 6.3.5.2). Catalysed by GMP synthase (glutamine-hydrolysing): bur.
(3) GMP <=> GDP. ATP + GMP <=> ADP + GDP (R00332, EC 2.7.4.8). Catalysed by guanylate kinase: 105223551.
(4) GDP <=> GTP. ATP + GDP <=> ADP + GTP (R00330, EC 2.7.4.6). Catalysed by nucleoside-diphosphate kinase: nmdyn-D6, nmdyn-D7, awd, 105233908.

C1-unit interconversion, eukaryotes (module M00141, complete in this genome)
(1) Tetrahydrofolate <=> 5,10-Methylenetetrahydrofolate. 5,10-Methylenetetrahydrofolate + Glycine + H2O <=> Tetrahydrofolate + L-Serine (R00945, EC 2.1.2.1). Catalysed by glycine hydroxymethyltransferase: Shmt (105222766).
(2) 5,10-Methylenetetrahydrofolate <=> 5,10-Methenyltetrahydrofolate. 5,10-Methylenetetrahydrofolate + NADP+ <=> 5,10-Methenyltetrahydrofolate + NADPH (R01220, EC 1.5.1.5). Catalysed by methylenetetrahydrofolate dehydrogenase (NADP+) / methenyltetrahydrofolate cyclohydrolase / formyltetrahydrofolate synthetase: pug (105226644). Alternatively: 5,10-Methylenetetrahydrofolate + NAD+ <=> 5,10-Methenyltetrahydrofolate + NADH (R01218, EC 1.5.1.15). Catalysed by methylenetetrahydrofolate dehydrogenase(NAD+) / 5,10-methenyltetrahydrofolate cyclohydrolase: Nmdmc (105227055).
(3) 5,10-Methenyltetrahydrofolate <=> 10-Formyltetrahydrofolate. 5,10-Methenyltetrahydrofolate + H2O <=> 10-Formyltetrahydrofolate + H+ (R01655, EC 3.5.4.9). Catalysed by methylenetetrahydrofolate dehydrogenase (NADP+) / methenyltetrahydrofolate cyclohydrolase / formyltetrahydrofolate synthetase: pug; methylenetetrahydrofolate dehydrogenase(NAD+) / 5,10-methenyltetrahydrofolate cyclohydrolase: Nmdmc.
(4) 10-Formyltetrahydrofolate <=> Tetrahydrofolate. Tetrahydrofolate + Formate + ATP <=> ADP + Orthophosphate + 10-Formyltetrahydrofolate (R00943, EC 6.3.4.3). Catalysed by methylenetetrahydrofolate dehydrogenase (NADP+) / methenyltetrahydrofolate cyclohydrolase / formyltetrahydrofolate synthetase: pug.

Tyrosine degradation, tyrosine => homogentisate (module M00044, complete in this genome)
(1) L-Tyrosine <=> 3-(4-Hydroxyphenyl)pyruvate. L-Tyrosine + 2-Oxoglutarate <=> 3-(4-Hydroxyphenyl)pyruvate + L-Glutamate (R00734, EC 2.6.1.1, 2.6.1.5). Catalysed by tyrosine aminotransferase: Tat; aspartate aminotransferase, cytoplasmic: Got1 (105226480); aspartate aminotransferase, mitochondrial: 105224405, 105224406.
(2) 3-(4-Hydroxyphenyl)pyruvate <=> Homogentisate. 3-(4-Hydroxyphenyl)pyruvate + Oxygen <=> Homogentisate + CO2 (R02521, EC 1.13.11.27). Catalysed by 4-hydroxyphenylpyruvate dioxygenase: 105224730.
(3) Homogentisate <=> 4-Maleylacetoacetate. Homogentisate + Oxygen <=> 4-Maleylacetoacetate (R02519, EC 1.13.11.5). Catalysed by homogentisate 1,2-dioxygenase: hgo (115066680).
(4) 4-Maleylacetoacetate <=> 4-Fumarylacetoacetate (R03181, EC 5.2.1.2). Catalysed by maleylacetoacetate isomerase: 105225839, 105225841.
(5) 4-Fumarylacetoacetate <=> Acetoacetate + Fumarate. Acetoacetate + Fumarate <=> 4-Fumarylacetoacetate + H2O (R01364, EC 3.7.1.2). Catalysed by fumarylacetoacetase: Faa (105224873).

Coenzyme A biosynthesis, pantothenate => CoA (module M00120, complete in this genome)
(1) Pantothenate <=> D-4'-Phosphopantothenate. ATP + Pantothenate <=> ADP + D-4'-Phosphopantothenate (R03018, EC 2.7.1.33). Catalysed by type II pantothenate kinase: 105224385, fbl (105227904).
(2) D-4'-Phosphopantothenate <=> (R)-4'-Phosphopantothenoyl-L-cysteine. ATP + D-4'-Phosphopantothenate + L-Cysteine <=> AMP + Diphosphate + (R)-4'-Phosphopantothenoyl-L-cysteine (R04230, EC 6.3.2.51). Catalysed by phosphopantothenate---cysteine ligase (ATP): Ppcs (105227635).
(3) (R)-4'-Phosphopantothenoyl-L-cysteine <=> Pantetheine 4'-phosphate. (R)-4'-Phosphopantothenoyl-L-cysteine <=> Pantetheine 4'-phosphate + CO2 (R03269, EC 4.1.1.36). Catalysed by phosphopantothenoylcysteine decarboxylase: Ppcdc (105228444).
(4) Pantetheine 4'-phosphate <=> Dephospho-CoA. ATP + Pantetheine 4'-phosphate <=> Diphosphate + Dephospho-CoA (R03035, EC 2.7.7.3). Catalysed by phosphopantetheine adenylyltransferase / dephospho-CoA kinase: Ppat-Dpck (105224800).
(5) Dephospho-CoA <=> CoA. ATP + Dephospho-CoA <=> ADP + CoA (R00130, EC 2.7.1.24). Catalysed by phosphopantetheine adenylyltransferase / dephospho-CoA kinase: Ppat-Dpck.

Sphingosine biosynthesis (module M00099, complete in this genome)
(1) Palmitoyl-CoA <=> 3-Dehydrosphinganine. Palmitoyl-CoA + L-Serine <=> 3-Dehydrosphinganine + CoA + CO2 (R01281, EC 2.3.1.50). Catalysed by serine palmitoyltransferase: lace (105222007), Spt-I (105228653).
(2) 3-Dehydrosphinganine <=> Sphinganine. Sphinganine + NADP+ <=> 3-Dehydrosphinganine + NADPH + H+ (R02978, EC 1.1.1.102). Catalysed by 3-dehydrosphinganine reductase: Kdsr (109579187).
(3) Sphinganine <=> Dihydroceramide. Acyl-CoA + Sphinganine <=> CoA + Dihydroceramide (R06517, EC 2.3.1.291). Catalysed by sphingoid base N-palmitoyltransferase: 105226359.
(4) Dihydroceramide <=> N-Acylsphingosine. Dihydroceramide + 2 Ferrocytochrome b5 + Oxygen + 2 H+ <=> N-Acylsphingosine + 2 Ferricytochrome b5 + 2 H2O (R06519, EC 1.14.19.17). Catalysed by sphingolipid 4-desaturase/C4-monooxygenase: ifc (105226394).
(5) N-Acylsphingosine <=> Sphingosine. N-Acylsphingosine + H2O <=> Fatty acid + Sphingosine (R01494, EC 3.5.1.23). Catalysed by alkaline ceramidase: bwa (105223744); neutral ceramidase: CDase (105231761).

N-glycan precursor trimming (module M00073, complete in this genome)
(1) (Glc)3 (GlcNAc)2 (Man)9 (Asn)1 <=> (Glc)2 (GlcNAc)2 (Man)9 (Asn)1. H2O + G00009 <=> beta-D-Glucose + G00171 (R05979, EC 3.2.1.106). Catalysed by mannosyl-oligosaccharide glucosidase: GCS1 (105226933).
(2) (Glc)2 (GlcNAc)2 (Man)9 (Asn)1 <=> (Glc)1 (GlcNAc)2 (Man)9 (Asn)1. H2O + G00171 <=> D-Glucose + G00010 (R05980, EC 3.2.1.207). Catalysed by mannosyl-oligosaccharide alpha-1,3-glucosidase: GCS2alpha (105228793).
(3) (Glc)1 (GlcNAc)2 (Man)9 (Asn)1 <=> (GlcNAc)2 (Man)9 (Asn)1. H2O + G00010 <=> D-Glucose + G00011 (R05981, EC 3.2.1.207). Catalysed by mannosyl-oligosaccharide alpha-1,3-glucosidase: GCS2alpha.
(4) (GlcNAc)2 (Man)9 (Asn)1 <=> (GlcNAc)2 (Man)8 (Asn)1. H2O + G00011 <=> D-Mannose + G10694 (R06722, EC 3.2.1.209). Catalysed by endoplasmic reticulum Man9GlcNAc2 1,2-alpha-mannosidase: alpha-Man-Ib (105229826).
(5) (GlcNAc)2 (Man)8 (Asn)1 <=> (GlcNAc)2 (Man)5 (Asn)1. G10694 + 3 H2O <=> G00012 + 3 D-Mannose (R12479, EC 3.2.1.113). Catalysed by mannosyl-oligosaccharide alpha-1,2-mannosidase: alpha-Man-Ia (105229728).

Molybdenum cofactor biosynthesis, GTP => molybdenum cofactor (module M00880, complete in this genome)
(1) GTP <=> (8S)-3',8-Cyclo-7,8-dihydroguanosine 5'-triphosphate. GTP + S-Adenosyl-L-methionine + Reduced acceptor <=> (8S)-3',8-Cyclo-7,8-dihydroguanosine 5'-triphosphate + 5'-Deoxyadenosine + L-Methionine + Acceptor (R09394, EC 4.1.99.22). Catalysed by GTP 3',8-cyclase / cyclic pyranopterin monophosphate synthase: Mocs1 (105229079).
(2) (8S)-3',8-Cyclo-7,8-dihydroguanosine 5'-triphosphate <=> Precursor Z. (8S)-3',8-Cyclo-7,8-dihydroguanosine 5'-triphosphate + H2O <=> Precursor Z + Diphosphate (R11372, EC 4.6.1.17). Catalysed by GTP 3',8-cyclase / cyclic pyranopterin monophosphate synthase: Mocs1.
(3) Precursor Z <=> Molybdopterin. Precursor Z + 2 Thiocarboxy-[sulfur-carrier protein] <=> Molybdopterin + 2 Sulfur-carrier protein (R09395, EC 2.8.1.12). Catalysed by molybdopterin synthase catalytic subunit: Mocs2B (105227127).
(4) Molybdopterin <=> Adenylated molybdopterin. ATP + Molybdopterin <=> Diphosphate + Adenylated molybdopterin (R09726, EC 2.7.7.75). Catalysed by gephyrin: cin (105231958).
(5) Adenylated molybdopterin <=> Molybdoenzyme molybdenum cofactor. Adenylated molybdopterin + Molybdate <=> Molybdoenzyme molybdenum cofactor + AMP + H2O (R09735, EC 2.10.1.1). Catalysed by gephyrin: cin.

Guanine ribonucleotide degradation, GMP => Urate (module M00959, complete in this genome)
(1) GMP <=> Guanosine. GMP + H2O <=> Guanosine + Orthophosphate (R01227, EC 3.1.3.5). Catalysed by 5'-nucleotidase: Nt5b, 105228891; 5'-nucleotidase: 105228088.
(2) Guanosine <=> Guanine. Guanosine + Orthophosphate <=> Guanine + alpha-D-Ribose 1-phosphate (R02147, EC 2.4.2.1). Catalysed by purine-nucleoside phosphorylase: 105227970, 125778967.
(3) Guanine <=> Xanthine. Guanine + H2O <=> Xanthine + Ammonia (R01676, EC 3.5.4.3). Catalysed by guanine deaminase: DhpD (105225781).
(4) Xanthine <=> Urate. Reaction R02103 (105223311, AOX1, ry, 105230951), as in step 7 of module M00958. Alternatively: Reaction R02107 (105223311, AOX1, ry, 105230951), as in step 7 of module M00958.

Adenine ribonucleotide biosynthesis, IMP => ADP,ATP (module M00049, complete in this genome)
(1) IMP <=> N6-(1,2-Dicarboxyethyl)-AMP. GTP + IMP + L-Aspartate <=> GDP + Orthophosphate + N6-(1,2-Dicarboxyethyl)-AMP (R01135, EC 6.3.4.4). Catalysed by adenylosuccinate synthase: Adss (105222140).
(2) N6-(1,2-Dicarboxyethyl)-AMP <=> AMP. N6-(1,2-Dicarboxyethyl)-AMP <=> Fumarate + AMP (R01083, EC 4.3.2.2). Catalysed by adenylosuccinate lyase: Adsl.
(3) AMP => ADP. ATP + AMP <=> 2 ADP (R00127, EC 2.7.4.3). Catalysed by adenylate kinase: Ak2 (105222240), Ak1 (105223267); adenylate kinase: Ak6 (105225104). Alternatively: Nucleoside triphosphate + AMP <=> NDP + ADP (R00333, EC 2.7.4.10). Catalysed by nucleoside-triphosphate--adenylate kinase: Ak3 (105230259).
(4) ADP <=> ATP. ATP + NDP <=> ADP + Nucleoside triphosphate (R00331, EC 2.7.4.6). Catalysed by nucleoside-diphosphate kinase: nmdyn-D6, nmdyn-D7, awd, 105233908.

Inositol phosphate metabolism, PI=> PIP2 => Ins(1,4,5)P3 => Ins(1,3,4,5)P4 (module M00130, complete in this genome)
(1) 1-Phosphatidyl-D-myo-inositol <=> 1-Phosphatidyl-1D-myo-inositol 4-phosphate. ATP + 1-Phosphatidyl-D-myo-inositol <=> ADP + 1-Phosphatidyl-1D-myo-inositol 4-phosphate (R03361, EC 2.7.1.67). Catalysed by phosphatidylinositol 4-kinase A: Pi4KIIIalpha (105226127); phosphatidylinositol 4-kinase type 2: Pi4KIIalpha (105228519); phosphatidylinositol 4-kinase B: fwd (105226463).
(2) 1-Phosphatidyl-1D-myo-inositol 4-phosphate <=> 1-Phosphatidyl-D-myo-inositol 4,5-bisphosphate. ATP + 1-Phosphatidyl-1D-myo-inositol 4-phosphate <=> ADP + 1-Phosphatidyl-D-myo-inositol 4,5-bisphosphate (R03469, EC 2.7.1.68). Catalysed by 1-phosphatidylinositol-4-phosphate 5-kinase: PIP4K (105224919), PIP5K59B (105225374), sktl (105225446).
(3) 1-Phosphatidyl-D-myo-inositol 4,5-bisphosphate <=> D-myo-Inositol 1,4,5-trisphosphate. 1-Phosphatidyl-D-myo-inositol 4,5-bisphosphate + H2O <=> D-myo-Inositol 1,4,5-trisphosphate + 1,2-Diacyl-sn-glycerol (R03435, EC 3.1.4.11). Catalysed by phosphatidylinositol phospholipase C, gamma-1: sl (105224228); phosphatidylinositol phospholipase C, beta: norpA (105232178), Plc21C (105232848).
(4) D-myo-Inositol 1,4,5-trisphosphate <=> 1D-myo-Inositol 1,3,4,5-tetrakisphosphate. ATP + D-myo-Inositol 1,4,5-trisphosphate <=> ADP + 1D-myo-Inositol 1,3,4,5-tetrakisphosphate (R03433, EC 2.7.1.127). Catalysed by 1D-myo-inositol-triphosphate 3-kinase: IP3K1 (105223389), 105230384.

Inositol phosphate metabolism, Ins(1,3,4,5)P4 => Ins(1,3,4)P3 => myo-inositol (module M00131, complete in this genome)
(1) 1D-myo-Inositol 1,3,4,5-tetrakisphosphate <=> 1D-myo-Inositol 1,3,4-trisphosphate. 1D-myo-Inositol 1,3,4,5-tetrakisphosphate + H2O <=> 1D-myo-Inositol 1,3,4-trisphosphate + Orthophosphate (R03430, EC 3.1.3.56). Catalysed by inositol polyphosphate 5-phosphatase INPP5A: 5PtaseI (105228004); inositol polyphosphate 5-phosphatase INPP5J/K: 105234217.
(2) 1D-myo-Inositol 1,3,4-trisphosphate <=> D-myo-Inositol 3,4-bisphosphate. 1D-myo-Inositol 1,3,4-trisphosphate + H2O <=> D-myo-Inositol 3,4-bisphosphate + Orthophosphate (R03427, EC 3.1.3.57). Catalysed by inositol polyphosphate 1-phosphatase: Ipp (105227534).
(3) D-myo-Inositol 3,4-bisphosphate <=> 1D-myo-Inositol 3-phosphate. D-myo-Inositol 3,4-bisphosphate + H2O <=> 1D-myo-Inositol 3-phosphate + Orthophosphate (R04372, EC 3.1.3.66). Catalysed by inositol polyphosphate-4-phosphatase: 105222773.
(4) 1D-myo-Inositol 3-phosphate <=> myo-Inositol. 1D-myo-Inositol 3-phosphate + H2O <=> myo-Inositol + Orthophosphate (R01187, EC 3.1.3.25). Catalysed by myo-inositol-1(or 4)-monophosphatase: 105224163, 105224164, 105224165, 105227982.

Glycosaminoglycan biosynthesis, linkage tetrasaccharide (module M00057, complete in this genome)
(1) [Protein]-L-serine <=> (Xyl)1 (Ser)1. UDP-D-xylose + [Protein]-L-serine <=> UDP + G00154 (R05925, EC 2.4.2.26). Catalysed by protein xylosyltransferase: oxt (105230061).
(2) (Xyl)1 (Ser)1 <=> (Gal)1 (Xyl)1 (Ser)1. UDP-D-galactose + G00154 <=> UDP + G00155 (R05926, EC 2.4.1.133). Catalysed by xylosylprotein 4-beta-galactosyltransferase: beta4GalT7 (105223644).
(3) (Gal)1 (Xyl)1 (Ser)1 <=> (Gal)2 (Xyl)1 (Ser)1. UDP-D-galactose + G00155 <=> UDP + G00156 (R05927, EC 2.4.1.134). Catalysed by galactosylxylosylprotein 3-beta-galactosyltransferase: beta3GalTII (105221813).
(4) (Gal)2 (Xyl)1 (Ser)1 <=> (Gal)2 (GlcA)1 (Xyl)1 (Ser)1. UDP-D-glucuronate + G00156 <=> UDP + G00157 (R05928, EC 2.4.1.135). Catalysed by galactosylgalactosylxylosylprotein 3-beta-glucuronosyltransferase 3: GlcAT-I (105234204).

Glycine cleavage system (module M00621, complete in this genome)
(1) Glycine + Lipoylprotein <=> [Protein]-S8-aminomethyldihydrolipoyllysine + CO2 (R03425, EC 1.4.4.2). Catalysed by glycine cleavage system P protein (glycine dehydrogenase): 105224599.
(2) [Protein]-S8-aminomethyldihydrolipoyllysine + Tetrahydrofolate <=> Dihydrolipoylprotein + 5,10-Methylenetetrahydrofolate + Ammonia (R04125, EC 2.1.2.10). Catalysed by glycine cleavage system T protein (aminomethyltransferase): 105221952.
(3) Dihydrolipoylprotein <=> Lipoylprotein. Dihydrolipoylprotein + NAD+ <=> Lipoylprotein + NADH + H+ (R03815, EC 1.8.1.4). Catalysed by dihydrolipoyl dehydrogenase: 105224030.
(4) From the substrate of step 2: Glycine + Tetrahydrofolate <=> Ammonia + 5,10-Methylenetetrahydrofolate. Glycine + Tetrahydrofolate + NAD+ <=> 5,10-Methylenetetrahydrofolate + Ammonia + CO2 + NADH + H+ (R01221, EC 1.4.1.27). Catalysed by glycine cleavage system P protein (glycine dehydrogenase): 105224599; dihydrolipoyl dehydrogenase: 105224030; glycine cleavage system T protein (aminomethyltransferase): 105221952; glycine cleavage system H protein: ppl (105227979).

Galactose degradation, Leloir pathway, galactose => alpha-D-glucose-1P (module M00632, complete in this genome)
(1) D-Galactose <=> alpha-D-Galactose (R10619, EC 5.1.3.3). Catalysed by aldose 1-epimerase: 105222006, 105233441.
(2) alpha-D-Galactose <=> alpha-D-Galactose 1-phosphate. ATP + alpha-D-Galactose <=> ADP + alpha-D-Galactose 1-phosphate (R01092, EC 2.7.1.6). Catalysed by galactokinase: 105222516.
(3) alpha-D-Galactose 1-phosphate + UDP-glucose <=> UDP-alpha-D-galactose + D-Glucose 1-phosphate. UDP-glucose + alpha-D-Galactose 1-phosphate <=> D-Glucose 1-phosphate + UDP-alpha-D-galactose (R00955, EC 2.7.7.12). Catalysed by UDPglucose--hexose-1-phosphate uridylyltransferase: Galt (105222808).
(4) UDP-alpha-D-galactose <=> UDP-glucose. UDP-glucose <=> UDP-alpha-D-galactose (R00291, EC 5.1.3.2). Catalysed by UDP-glucose 4-epimerase: Gale (105233992).

Fatty acid biosynthesis, initiation (module M00082, complete in this genome)
(1) Acetyl-CoA <=> Malonyl-CoA. ATP + Acetyl-CoA + HCO3- <=> ADP + Orthophosphate + Malonyl-CoA (R00742, EC 6.4.1.2). Catalysed by acetyl-CoA carboxylase / biotin carboxylase 1: ACC (105228969).
(2) Malonyl-CoA <=> Malonyl-[acyl-carrier protein]. Malonyl-CoA + Acyl-carrier protein <=> CoA + Malonyl-[acyl-carrier protein] (R01626, EC 2.3.1.39, 2.3.1.85). Catalysed by [acyl-carrier-protein] S-malonyltransferase: beg (105224782); fatty acid synthase, animal type: 105226031, FASN1, 105234016.
(3) From the substrate of step 1: Acetyl-CoA <=> Acetyl-[acyl-carrier protein]. Acetyl-CoA + Acyl-carrier protein <=> CoA + Acetyl-[acyl-carrier protein] (R01624, EC 2.3.1.85). Catalysed by fatty acid synthase, animal type: 105226031, FASN1, 105234016.
(4) Acetyl-[acyl-carrier protein] + Malonyl-[acyl-carrier protein] <=> Acetoacetyl-[acp]. Reaction R04355 (105226031, FASN1, 105234016, 105234158), as in step 1 of module M00083.

Triacylglycerol biosynthesis (module M00089, complete in this genome)
(1) sn-Glycerol 3-phosphate <=> 1-Acyl-sn-glycerol 3-phosphate. sn-Glycerol 3-phosphate + Acyl-CoA <=> 1-Acyl-sn-glycerol 3-phosphate + CoA (R00851, EC 2.3.1.15). Catalysed by glycerol-3-phosphate O-acyltransferase 1/2: mino (105222824); glycerol-3-phosphate O-acyltransferase 3/4: Gpat4 (105228129).
(2) 1-Acyl-sn-glycerol 3-phosphate <=> Phosphatidate. Phosphatidate + CoA <=> 1-Acyl-sn-glycerol 3-phosphate + Acyl-CoA (R02241, EC 2.3.1.51). Catalysed by lysophosphatidate acyltransferase: Agpat1 (105232103); lysophosphatidic acid acyltransferase / lysophosphatidylinositol acyltransferase: 105223261, 105223263.
(3) Phosphatidate <=> 1,2-Diacyl-sn-glycerol. Phosphatidate + H2O <=> 1,2-Diacyl-sn-glycerol + Orthophosphate (R02239, EC 3.1.3.4). Catalysed by phospholipid phosphatase: 105227846, 105227847, 105227848, 105227849, 105231008, 105231727; phosphatidate phosphatase LPIN: Lpin (105227296).
(4) 1,2-Diacyl-sn-glycerol <=> Triacylglycerol. Triacylglycerol + CoA <=> 1,2-Diacyl-sn-glycerol + Acyl-CoA (R02251, EC 2.3.1.20). Catalysed by diacylglycerol O-acyltransferase 1: mdy (105230785).

UDP-GlcNAc biosynthesis, eukaryotes, Fru-6P => UDP-GlcNAc (module M00892, complete in this genome)
(1) D-Fructose 6-phosphate <=> D-Glucosamine 6-phosphate. L-Glutamine + D-Fructose 6-phosphate <=> L-Glutamate + D-Glucosamine 6-phosphate (R00768, EC 2.6.1.16). Catalysed by glutamine---fructose-6-phosphate transaminase (isomerizing): Gfat2 (105231918), 105232977.
(2) D-Glucosamine 6-phosphate <=> N-Acetyl-D-glucosamine 6-phosphate. Acetyl-CoA + D-Glucosamine 6-phosphate <=> CoA + N-Acetyl-D-glucosamine 6-phosphate (R02058, EC 2.3.1.4). Catalysed by glucosamine-phosphate N-acetyltransferase: Gnpnat (105232601).
(3) N-Acetyl-D-glucosamine 6-phosphate <=> N-Acetyl-alpha-D-glucosamine 1-phosphate (R08193, EC 5.4.2.3). Catalysed by phosphoacetylglucosamine mutase: nst (105225295).
(4) N-Acetyl-alpha-D-glucosamine 1-phosphate <=> UDP-N-acetyl-alpha-D-glucosamine. UTP + N-Acetyl-alpha-D-glucosamine 1-phosphate <=> Diphosphate + UDP-N-acetyl-alpha-D-glucosamine (R00416, EC 2.7.7.23). Catalysed by UDP-N-acetylglucosamine/UDP-N-acetylgalactosamine diphosphorylase: mmy (105233954).

Proline metabolism (module M00972, complete in this genome)
(1) L-Ornithine <=> L-Glutamate 5-semialdehyde. L-Ornithine + 2-Oxoglutarate <=> L-Glutamate 5-semialdehyde + L-Glutamate (R00667, EC 2.6.1.13). Catalysed by ornithine--oxo-acid transaminase: Oat (105225237).
(2) L-Glutamate 5-semialdehyde <=> (S)-1-Pyrroline-5-carboxylate. L-Glutamate 5-semialdehyde <=> (S)-1-Pyrroline-5-carboxylate + H2O (R03314). Non-enzymatic.
(3) (S)-1-Pyrroline-5-carboxylate <=> L-Proline. L-Proline + NAD+ <=> (S)-1-Pyrroline-5-carboxylate + NADH + H+ (R01248, EC 1.5.1.2). Catalysed by pyrroline-5-carboxylate reductase: P5cr (105226391), P5cr-2 (105233770). Alternatively: L-Proline + NADP+ <=> (S)-1-Pyrroline-5-carboxylate + NADPH + H+ (R01251, EC 1.5.1.2). Catalysed by pyrroline-5-carboxylate reductase: P5cr, P5cr-2.
(4) L-Proline <=> (S)-1-Pyrroline-5-carboxylate. L-Proline + Quinone <=> (S)-1-Pyrroline-5-carboxylate + Hydroquinone (R01253, EC 1.5.5.2). Catalysed by proline dehydrogenase: slgA (105222650).

GPI-anchor remodeling (module M00983, complete in this genome)
(1) C22970 <=> C22971. C22970 + H2O <=> C22971 + Hexadecanoic acid (R13398, EC 3.-.-.-). Catalysed by GPI inositol-deacylase: 105228186.
(2) C22971 <=> C22963. C22971 + H2O <=> C22963 + Ethanolamine phosphate (R13399, EC 3.1.-.-). Catalysed by ethanolamine phosphate phosphodiesterase: PGAP5 (105234124).
(3) C22963 <=> C22964. C22963 + H2O <=> C22964 + Unsaturated fatty acid (R13394, EC 3.1.1.-). Catalysed by post-GPI attachment to proteins factor 3: PGAP3 (105230622).
(4) C22964 <=> C22965. C22964 + Stearoyl-CoA <=> C22965 + CoA (R13396, EC 2.3.1.-). Catalysed by post-GPI attachment to proteins factor 2: PGAP2 (105223583), 105225718.

Serine biosynthesis, glycerate-3P => serine (module M00020, complete in this genome)
(1) 3-Phospho-D-glycerate <=> 3-Phosphonooxypyruvate. 3-Phospho-D-glycerate + NAD+ <=> 3-Phosphonooxypyruvate + NADH + H+ (R01513, EC 1.1.1.95). Catalysed by D-3-phosphoglycerate dehydrogenase / 2-oxoglutarate reductase: 105224950.
(2) 3-Phosphonooxypyruvate <=> O-Phospho-L-serine. O-Phospho-L-serine + 2-Oxoglutarate <=> 3-Phosphonooxypyruvate + L-Glutamate (R04173, EC 2.6.1.52). Catalysed by phosphoserine aminotransferase: 105227571.
(3) O-Phospho-L-serine <=> L-Serine. O-Phospho-L-serine + H2O <=> L-Serine + Orthophosphate (R00582, EC 3.1.3.3). Catalysed by phosphoserine phosphatase: aay (105225849).

GABA (gamma-Aminobutyrate) shunt (module M00027, complete in this genome)
(1) L-Glutamate <=> 4-Aminobutanoate. L-Glutamate <=> 4-Aminobutanoate + CO2 (R00261, EC 4.1.1.15). Catalysed by glutamate decarboxylase: Gad1 (105224871).
(2) 4-Aminobutanoate <=> Succinate semialdehyde. 4-Aminobutanoate + 2-Oxoglutarate <=> Succinate semialdehyde + L-Glutamate (R01648, EC 2.6.1.19). Catalysed by 4-aminobutyrate aminotransferase / (S)-3-amino-2-methylpropionate transaminase: Gabat (105230343).
(3) Succinate semialdehyde <=> Succinate. Succinate semialdehyde + NAD+ + H2O <=> Succinate + NADH + H+ (R00713, EC 1.2.1.24). Catalysed by succinate-semialdehyde dehydrogenase: Ssadh (105233990), 125777267.

C10-C20 isoprenoid biosynthesis, non-plant eukaryotes (module M00367, complete in this genome)
(1) Dimethylallyl diphosphate + Isopentenyl diphosphate <=> Geranyl diphosphate. Dimethylallyl diphosphate + Isopentenyl diphosphate <=> Diphosphate + Geranyl diphosphate (R01658, EC 2.5.1.1). Catalysed by farnesyl diphosphate synthase: 105230652; geranylgeranyl diphosphate synthase, type III: qm (105231386).
(2) Geranyl diphosphate + Isopentenyl diphosphate <=> trans,trans-Farnesyl diphosphate. Geranyl diphosphate + Isopentenyl diphosphate <=> Diphosphate + trans,trans-Farnesyl diphosphate (R02003, EC 2.5.1.10). Catalysed by farnesyl diphosphate synthase: 105230652; geranylgeranyl diphosphate synthase, type III: qm.
(3) trans,trans-Farnesyl diphosphate + Isopentenyl diphosphate <=> Geranylgeranyl diphosphate. trans,trans-Farnesyl diphosphate + Isopentenyl diphosphate <=> Diphosphate + Geranylgeranyl diphosphate (R02061, EC 2.5.1.29). Catalysed by geranylgeranyl diphosphate synthase, type III: qm.

Methionine degradation (module M00035, complete in this genome)
(1) L-Methionine <=> S-Adenosyl-L-methionine. Reaction R00177 (Sam-S), as in step 1 of module M00034.
(2) S-Adenosyl-L-methionine <=> S-Adenosyl-L-homocysteine. Reaction R04858. No gene is listed for this step.
(3) S-Adenosyl-L-homocysteine <=> L-Homocysteine. S-Adenosyl-L-homocysteine + H2O <=> Adenosine + L-Homocysteine (R00192, EC 3.13.2.1). Catalysed by adenosylhomocysteinase: Ahcy (105224130), AhcyL1 (105225053), 105225417.
(4) L-Serine + L-Homocysteine <=> L-Cystathionine. L-Serine + L-Homocysteine <=> L-Cystathionine + H2O (R01290, EC 4.2.1.22). Catalysed by cystathionine beta-synthase: 105224361.

Glycosaminoglycan biosynthesis, heparan sulfate backbone (module M00059, complete in this genome)
(1) (Gal)2 (GlcA)1 (Xyl)1 (Ser)1 <=> (Gal)2 (GlcA)1 (GlcNAc)1 (Xyl)1 (Ser)1. UDP-N-acetyl-D-glucosamine + G00157 <=> UDP + G00162 (R05930, EC 2.4.1.223). Catalysed by alpha-1,4-N-acetylglucosaminyltransferase EXTL3: botv (105228194).
(2) (Gal)2 (GlcA)1 (GlcNAc)1 (Xyl)1 (Ser)1 <=> (Gal)2 (GlcA)2 (GlcNAc)1 (Xyl)1 (Ser)1. UDP-D-glucuronate + G00162 <=> UDP + G00163 (R05935, EC 2.4.1.225). Catalysed by glucuronyl/N-acetylglucosaminyl transferase EXT1: ttv (105228120); glucuronyl/N-acetylglucosaminyl transferase EXT2: sotv (105228094).
(3) (Gal)2 (GlcA)2 (GlcNAc)1 (Xyl)1 (Ser)1 <=> (Gal)2 (GlcA)2 (GlcNAc)2 (Xyl)1 (Ser)1. UDP-N-acetyl-D-glucosamine + G00163 <=> UDP + G00164 (R05936, EC 2.4.1.224). Catalysed by alpha-1,4-N-acetylglucosaminyltransferase EXTL3: botv.

Proline biosynthesis, glutamate => proline (module M00015, complete in this genome)
(1) L-Glutamate <=> L-Glutamyl 5-phosphate. ATP + L-Glutamate <=> ADP + L-Glutamyl 5-phosphate (R00239, EC 2.7.2.11). Catalysed by delta-1-pyrroline-5-carboxylate synthetase: P5CS (105224260).
(2) L-Glutamyl 5-phosphate <=> L-Glutamate 5-semialdehyde. L-Glutamate 5-semialdehyde + Orthophosphate + NADP+ <=> L-Glutamyl 5-phosphate + NADPH + H+ (R03313, EC 1.2.1.41). Catalysed by delta-1-pyrroline-5-carboxylate synthetase: P5CS.
(3) L-Glutamate 5-semialdehyde <=> (S)-1-Pyrroline-5-carboxylate. L-Glutamate 5-semialdehyde <=> (S)-1-Pyrroline-5-carboxylate + H2O (R03314). Non-enzymatic.
(4) (S)-1-Pyrroline-5-carboxylate <=> L-Proline. Reaction R01251 (P5cr, P5cr-2), as in step 3 of module M00972.

UDP-Glc biosynthesis, Glc => UDP-Glc (module M00549, complete in this genome)
(1) alpha-D-Glucose <=> alpha-D-Glucose 6-phosphate. Reaction R01786 (105221945, Hex-A, 105224617), as in step 1 of module M00001.
(2) alpha-D-Glucose 6-phosphate <=> D-Glucose 1-phosphate. D-Glucose 1-phosphate <=> alpha-D-Glucose 6-phosphate (R00959, EC 5.4.2.2). Catalysed by phosphoglucomutase: 105222431, 105222432, Pgm1 (105229051).
(3) D-Glucose 1-phosphate <=> UDP-glucose. UTP + D-Glucose 1-phosphate <=> Diphosphate + UDP-glucose (R00289, EC 2.7.7.9). Catalysed by UTP--glucose-1-phosphate uridylyltransferase: UGP (105225051).

Phosphatidylethanolamine (PE) biosynthesis, ethanolamine => PE (module M00092, complete in this genome)
(1) Ethanolamine <=> Ethanolamine phosphate. ATP + Ethanolamine <=> ADP + Ethanolamine phosphate (R01468, EC 2.7.1.82). Catalysed by ethanolamine kinase: eas (105227484); choline/ethanolamine kinase: 125777759, 125780255.
(2) Ethanolamine phosphate <=> CDP-ethanolamine. CTP + Ethanolamine phosphate <=> Diphosphate + CDP-ethanolamine (R02038, EC 2.7.7.14). Catalysed by ethanolamine-phosphate cytidylyltransferase: Pect (105225324).
(3) CDP-ethanolamine <=> Phosphatidylethanolamine. CDP-ethanolamine + 1,2-Diacyl-sn-glycerol <=> CMP + Phosphatidylethanolamine (R02057, EC 2.7.8.1). Catalysed by ethanolaminephosphotransferase: bbc (105225068), 105232328, 105233389.

Lipoic acid biosynthesis, animals and bacteria, octanoyl-ACP => dihydrolipoyl-H => dihydrolipoyl-E2 (module M00883, complete in this genome)
(1) Octanoyl-[acp] <=> [Glycine cleavage system H]-N6-octanoyl-L-lysine. Octanoyl-[acp] + Glycine cleavage system H <=> [Glycine cleavage system H]-N6-octanoyl-L-lysine + Acyl-carrier protein (R12428, EC 2.3.1.181). Catalysed by lipoyl(octanoyl) transferase 2: Lipt2 (105231745).
(2) [Glycine cleavage system H]-N6-octanoyl-L-lysine <=> Dihydrolipoylprotein. [Glycine cleavage system H]-N6-octanoyl-L-lysine + [Fe-S] cluster scaffold protein carrying a [4Fe-4S]2+ cluster + 2 S-Adenosyl-L-methionine + 2 Reduced [2Fe-2S] ferredoxin + 8 H+ <=> Dihydrolipoylprotein + [Fe-S] cluster scaffold protein + 2 Hydrogen sulfide + 4 Fe2+ + 2 L-Methionine + 2 5'-Deoxyadenosine + 2 Oxidized [2Fe-2S] ferredoxin (R12424, EC 2.8.1.8). Catalysed by lipoyl synthase: Las (105227830).
(3) Dihydrolipoylprotein <=> Enzyme N6-(dihydrolipoyl)lysine. Dihydrolipoylprotein + Lipoyl-carrier protein E2 <=> Glycine cleavage system H + Enzyme N6-(dihydrolipoyl)lysine (R12432, EC 2.3.1.204). Catalysed by lipoyltransferase 1: Lipt1 (105222358).

Molting hormone biosynthesis, insects, 2,22,25-trideoxyecdysone => ecdysone => 20-hydroxyecdysone (module M01013, complete in this genome)
(1) 2,22,25-Trideoxyecdysone <=> 2,22-Dideoxyecdysone (R08133, EC 1.14.-.-). Catalysed by ecdysteroid 25-hydroxylase: phtm (105224923).
(2) 2,22-Dideoxyecdysone <=> 2-Deoxyecdysone. 2,22-Dideoxyecdysone + Oxygen + 2 Reduced adrenal ferredoxin + 2 H+ <=> 2-Deoxyecdysone + 2 Oxidized adrenal ferredoxin + H2O (R08134, EC 1.14.15.44). Catalysed by 3-dehydro-2,22-dideoxyecdysone 22-hydroxylase: dib (105224875).
(3) 2-Deoxyecdysone <=> Ecdysone (R08135, EC 1.14.-.-). Catalysed by ecdysteroid 2-hydroxylase: sad (105232707).
(4) Ecdysone <=> 20-Hydroxyecdysone. Ecdysone + Reduced acceptor + Oxygen <=> 20-Hydroxyecdysone + Acceptor + H2O (R02374, EC 1.14.99.22). Catalysed by ecdysone 20-monooxygenase: shd (105225924).

GDP-Man biosynthesis, Man => GDP-Man (module M01015, complete in this genome)
(1) D-Mannose <=> D-Mannose 6-phosphate. ATP + D-Mannose <=> ADP + D-Mannose 6-phosphate (R01326, EC 2.7.1.1). Catalysed by hexokinase: 105221945, Hex-A, 105224617.
(2) D-Mannose 6-phosphate <=> D-Mannose 1-phosphate (R01818, EC 5.4.2.8). Catalysed by phosphomannomutase: Pmm2 (105225298).
(3) D-Mannose 1-phosphate <=> GDP-mannose. GTP + D-Mannose 1-phosphate <=> Diphosphate + GDP-mannose (R00885, EC 2.7.7.13). Catalysed by mannose-1-phosphate guanylyltransferase: Gmppb (105230226), Gmppa (105232255).

Polyamine biosynthesis, arginine => ornithine => putrescine (module M00134, complete in this genome)
(1) L-Arginine <=> L-Ornithine. L-Arginine + H2O <=> L-Ornithine + Urea (R00551, EC 3.5.3.1). Catalysed by arginase: arg (105226176).
(2) L-Ornithine <=> Putrescine. L-Ornithine <=> Putrescine + CO2 (R00670, EC 4.1.1.17). Catalysed by ornithine decarboxylase: Odc1 (105225409).

Glutathione biosynthesis, glutamate => glutathione (module M00118, complete in this genome)
(1) L-Glutamate <=> gamma-L-Glutamyl-L-cysteine. ATP + L-Glutamate + L-Cysteine <=> ADP + Orthophosphate + gamma-L-Glutamyl-L-cysteine (R00894, EC 6.3.2.2). Catalysed by glutamate---cysteine ligase catalytic subunit: 105222212, 125778341; glutamate---cysteine ligase regulatory subunit: Gclm (105229822).
(2) gamma-L-Glutamyl-L-cysteine <=> Glutathione. ATP + gamma-L-Glutamyl-L-cysteine + Glycine <=> ADP + Orthophosphate + Glutathione (R00497, EC 6.3.2.3). Catalysed by glutathione synthase: 105222861.
